Fluorobenzoate degradation in Escherichia coli KTE189
Subsystem of AGORA2 Escherichia coli KTE189, a genome-scale metabolic model of Escherichia coli KTE189, version 2.01. It holds 3 reactions and 1 gene.

- 3-Fluorocyclohexadiene-cis,cis-1,2-diol-1-carboxylate + NAD+ => 3-Fluorocatechol + CO2 + NADH in the cytosol. 3-fluorocyclohexadiene-cis,cis-1,2-diol-1-carboxylate:NAD+oxidoreductase (decarboxylating), encoded by WP_000347633.1.
- 4-Fluorocyclohexadiene-cis,cis-1,2-diol-1-carboxylate + NAD+ <=> 4-Fluorocatechol + CO2 + NADH in the cytosol. 4-fluorocyclohexadiene-cis,cis-1,2-diol-1-carboxylate:NAD+oxidoreductase (decarboxylating), encoded by WP_000347633.1.
- 5-Fluorocyclohexadiene-cis,cis-1,2-diol-1-carboxylate + NAD+ <=> 4-Fluorocatechol + CO2 + NADH in the cytosol. 5-Fluorocyclohexadiene-cis,cis-1,2-diol-1-carboxylate:NAD+oxidoreductase (decarboxylating), encoded by WP_000347633.1.